One subsystem of Lactobacillus plantarum strain LL441 (Tjmoutinho/Lactobacillus), a genome-scale metabolic model of Lactiplantibacillus plantarum: 7 reactions and 8 genes.
The model file names no subsystems; reactions are grouped by the subsystem or pathway that their identifiers have in BiGG, VMH, KEGG or MetaCyc, so a group may be only a fragment of its pathway.

1. D-sorbitol-6-phosphate:NAD 2-oxidoreductase, EC 1.1.1.140
   NAD + Sorbitol 6-phosphate <=> NADH + H+ + D-fructose-6-phosphate  (cytosol)
   Genes: 1590_._309_._peg_._2434 or 1590_._309_._peg_._2434

2. ATP:6-deoxy-L-galactose 1-phosphotransferase, EC 2.7.1.52
   ATP + L-Fucose <=> ADP + H+ + L-Fucose 1-phosphate  (cytosol)
   Genes: 1590_._309_._peg_._1348

3. ATP:D-fructose 1-phosphotransferase, EC 2.7.1.3
   ATP + D-Fructose <=> ADP + H+ + D-fructose-1-phosphate  (cytosol)
   Genes: 1590_._309_._peg_._703

4. ATP:D-fructose-1-phosphate 6-phosphotransferase, EC 2.7.1.56
   ATP + D-fructose-1-phosphate <=> ADP + H+ + D-fructose-1,6-bisphosphate  (cytosol)
   Genes: 1590_._309_._peg_._1348 or (1590_._309_._peg_._1171 or 1590_._309_._peg_._918)

5. D-Fructose 1-phosphate D-glyceraldehyde-3-phosphate-lyase, EC 4.1.2.13
   D-fructose-1-phosphate <=> Glycerone-phosphate + D-Glyceraldehyde  (cytosol)
   Genes: 1590_._309_._peg_._802

6. L-Rhamnulose-1-phosphate lactaldehyde-lyase, EC 4.1.2.19
   L-Rhamnulose 1-phosphate <=> Glycerone-phosphate + L-Lactaldehyde  (cytosol)
   Genes: 1590_._309_._peg_._116

7. ATP:D-glyceraldehyde 3-phosphotransferase, EC 2.7.1.28
   ATP + D-Glyceraldehyde <=> ADP + H+ + Glyceraldehyde3-phosphate  (cytosol)
   Genes: 1590_._309_._peg_._335

Subsystem: Fructose and mannose metabolism